33039.0 (lanl/friendlyNets): superpathway of chorismate metabolism
Organism: Mediterraneibacter torques
3 reactions.
The model file names no subsystems; reactions are grouped by the subsystem or pathway that their identifiers have in BiGG, VMH, KEGG or MetaCyc, so a group may be only a fragment of its pathway.

1. 1,4-dihydroxy-2-naphthoate octaprenyltransferase, EC 2.5.1.74
   1-4-Dihydroxy-2-naphthoate + Farnesylfarnesylgeraniol → 2-Demethylmenaquinol 8 + CO2 + PPi  (cytosol)

2. S-adenosylmethione:2-demthylmenaquinole methyltransferase (menaquinone 8), EC 2.1.1.163
   S-Adenosyl-L-methionine + 2-Demethylmenaquinol 8 → S-Adenosyl-homocysteine + H+ + Menaquinol 8  (cytosol)

3. 5-demethylubiquinone-8 methyltransferase, EC 2.1.1.64
   S-Adenosyl-L-methionine + 2-Octaprenyl-3-methyl-5-hydroxy-6-methoxy-1,4-benzoquinone → S-Adenosyl-homocysteine + H+ + Ubiquinol-8  (cytosol)